1496.3066.PATRIC.KEGGprot.bhi (csbl/cdifficile_diet_interactions): Ascorbate and aldarate metabolism
Organism: an organism or community that the file does not name
3 reactions and 14 genes.
The model file names no subsystems; reactions are grouped by the subsystem or pathway that their identifiers have in BiGG, VMH, KEGG or MetaCyc, so a group may be only a fragment of its pathway.
Gene identifiers with a prefix, such as rxy:Rxyl_3006, appear to be sequence matches in KEGG and can belong to other species.

1. L-Galactose:Nad+ 1-Oxidoreductase (rxn07490_c), EC 1.1.1.122, 1.1.1.316
   L-Galactose + NAD ⇌ L-Galactono-1,4-lactone + NADH + H+  (cytosol)
   Genes: rxy:Rxyl_3006 or pbk:Back11_08380

2. D-Glucuronolactone:NAD+ oxidoreductase (rxn02122_c), EC 1.2.1.3
   Glucurone + 2 H2O + NAD ⇌ D-Glucarate + NADH + 3 H+  (cytosol)
   Genes: cdc:CD196_2070

3. rxn07486 (rxn07486_c), EC 2.7.1.69
   L-Ascorbate + Protein N-pros-phosphohistidine ⇌ L-Ascorbate 6-phosphate + Protein histidine  (cytosol)
   Genes: stb:SGPB_1907 or jpo:G7058_03720 or bcir:C2I06_15950 or cdf:CD630_36300 or spsy:AZE41_09665 or blh:BaLi_c05120 or dpm:FNV33_02195 or cdc:CD196_2392 or cdf:CD630_36290 or cck:Ccar_06570 or cdf:CD630_25550

Genes: rxy:Rxyl_3006, pbk:Back11_08380, cdc:CD196_2070, stb:SGPB_1907, jpo:G7058_03720, bcir:C2I06_15950, cdf:CD630_36300, spsy:AZE41_09665, blh:BaLi_c05120, dpm:FNV33_02195, cdc:CD196_2392, cdf:CD630_36290, cck:Ccar_06570, cdf:CD630_25550